Lactobacillus plantarum strain NCU116 (Tjmoutinho/Lactobacillus): Riboflavin metabolism
Organism: Lactiplantibacillus plantarum
8 reactions and 6 genes.
The model file names no subsystems; reactions are grouped by the subsystem or pathway that their identifiers have in BiGG, VMH, KEGG or MetaCyc, so a group may be only a fragment of its pathway.

reaction | equation | compartment | EC | gene rule | PMID
rxn05040_c: D-ribulose 5-phosphate formate-lyase (L-3,4-dihydroxybutan-2-one 4-phosphate-forming) | D-Ribulose5-phosphate => Formate + H+ + 3-4-dihydroxy-2-butanone4-phosphate | cytosol | 4.1.99.12 | 1590_._269_._peg_._3057 and 1590_._269_._peg_._3057 | -
rxn03080_c: 5-amino-6-(D-ribitylamino)uracil butanedionetransferase | 4--1-D-Ribitylamino-5-aminouracil + 3-4-dihydroxy-2-butanone4-phosphate <=> 2 H2O + Phosphate + H+ + 6-7-Dimethyl-8--1-D-ribityllumazine | cytosol | 2.5.1.78 | 1590_._269_._peg_._3056 | -
rxn00048_c: 6,7-Dimethyl-8-(1-D-ribityl)lumazine:6,7-dimethyl-8-(1-D-ribityl)lumazine 2,3-butanediyltransferase | H+ + 2 6-7-Dimethyl-8--1-D-ribityllumazine => Riboflavin + 4--1-D-Ribitylamino-5-aminouracil | cytosol | 2.5.1.9 | 1590_._269_._peg_._3058 | -
rxn00392_c: ATP:riboflavin 5'-phosphotransferase | ATP + Riboflavin <=> ADP + FMN + H+ | cytosol | 2.7.1.26 | (1590_._269_._peg_._2571 or 1590_._269_._peg_._447) and (1590_._269_._peg_._2571 or 1590_._269_._peg_._447) | -
rxn00122_c: ATP:FMN adenylyltransferase | ATP + FMN => PPi + FAD | cytosol | 2.7.7.2 | (1590_._269_._peg_._2571 or 1590_._269_._peg_._447) and (1590_._269_._peg_._2571 or 1590_._269_._peg_._447) | -
rxn00300_c: GTP 7,8-8,9-dihydrolase (diphosphate-forming) | 3 H2O + GTP => PPi + Formate + 3 H+ + 2,5-Diamino-6-(5'-phosphoribosylamino)-4-pyrimidineone | cytosol | 3.5.4.25 | 1590_._269_._peg_._3057 | -
rxn02475_c: 2,5-Diamino-6-hydroxy-4-(5-phosphoribosylamino)-pyrimidine 2-aminohydrolase | H2O + H+ + 2,5-Diamino-6-(5'-phosphoribosylamino)-4-pyrimidineone => NH3 + 5-Amino-6--5-phosphoribosylaminouracil | cytosol | 3.5.4.26 | 1590_._269_._peg_._3059 and 1590_._269_._peg_._3059 | -
rxn02474_c: 5-amino-6-(5-phosphoribitylamino)uracil:NADP+ 1'-oxidoreductase | NADP + 5-Amino-6--5-phosphoribitylaminouracil <=> NADPH + H+ + 5-Amino-6--5-phosphoribosylaminouracil | cytosol | 1.1.1.193 | 1590_._269_._peg_._3059 or 1590_._269_._peg_._3059 | -

Genes: 1590_._269_._peg_._3057, 1590_._269_._peg_._2571, 1590_._269_._peg_._447, 1590_._269_._peg_._3056, 1590_._269_._peg_._3058, 1590_._269_._peg_._3059